AOryzifermentans (Anna-cell/mimeco): dTDP-L-daunosamine biosynthesis
Organism: an organism or community that the file does not name
3 reactions and 2 genes.

1. dTTP:alpha-D-glucose-1-phosphate thymidylyltransferase (rxn01675_c0), EC 2.7.7.24
   Glucose-1-phosphate + TTP <-> PPi + dTDPglucose  (cytosol)
   Genes: WP_035353063.1
   KEGG R02328; MetaNetX MNXR99846

2. dTDPglucose 4,6-hydro-lyase (rxn01997_c0), EC 4.2.1.46
   dTDPglucose -> H2O + dTDP-4-oxo-6-deoxy-D-glucose  (cytosol)
   Genes: WP_089179792.1
   KEGG R06513; MetaNetX MNXR104761

3. dTDP-4-dehydro-6-deoxy-D-glucose 3,5-epimerase (rxn02000_c0), EC 5.1.3.13
   dTDP-4-oxo-6-deoxy-D-glucose <-> dTDP-4-oxo-L-rhamnose  (cytosol)
   KEGG R06514; MetaNetX MNXR104759

Genes: WP_035353063.1, WP_089179792.1